Pyrimidine metabolism in Xanthomonas campestris pv. raphani 756C
Subsystem of Path2Models BMID000000142645, a genome-scale metabolic model of Xanthomonas campestris pv. raphani 756C. It holds 47 reactions and 40 genes.
The model assigns no subsystems; reactions are grouped by the KEGG pathway of their KEGG reaction, so a group may be only a fragment of its pathway. Arrows are two-way because the pipeline did not curate directions.

1. ATP:UMP phosphotransferase (MNXR56029_i), EC 2.7.4.14, 2.7.4.22, 2.7.4.25, 2.7.4.4
   UDP + ADP <-> ATP + UMP(2-)  (intracellular)
   Genes: XCR_1638 or XCR_2463
   KEGG R00158

2. UMP:diphosphate phospho-alpha-D-ribosyltransferase (MNXR56037_i), EC 2.4.2.9
   uracil + 5-phosphoribosyl diphosphate <-> diphosphate(3-) + UMP(2-)  (intracellular)
   Genes: XCR_2676
   KEGG R00966

3. Orotidine-5'-phosphate:diphosphate phospho-alpha-D-ribosyl-transferase (MNXR55810_i), EC 2.4.2.10
   orotate + 5-phosphoribosyl diphosphate <-> diphosphate(3-) + orotidine 5'-phosphate(3-)  (intracellular)
   Genes: XCR_0442
   KEGG R01870

4. orotidine-5'-phosphate carboxy-lyase (UMP-forming) (MNXR3967_i), EC 4.1.1.23
   H(+) + orotidine 5'-phosphate(3-) <-> CO(2) + UMP(2-)  (intracellular)
   Genes: XCR_4466
   KEGG R00965

5. Uridine 5'-monophosphate phosphohydrolase (MNXR3875_i), EC 3.1.3.1, 3.1.3.2, 3.1.3.25, 3.1.3.31, 3.1.3.5, 3.1.4.16
   H2O + UMP(2-) <-> uridine + phosphate  (intracellular)
   Genes: XCR_1825 or XCR_1942
   KEGG R00963

6. UDP-glucose glucophosphohydrolase (MNXR39729_i), EC 3.6.1.45, 3.6.1.8, 3.6.1.9
   H2O + UDP-D-glucose(2-) <-> 2 H(+) + UMP(2-) + alpha-D-glucose 1-phosphate(2-)  (intracellular)
   Genes: XCR_3260
   KEGG R00287

7. Uridine triphosphate pyrophosphohydrolase (MNXR3903_i), EC 3.1.3.31, 3.1.4.1, 3.6.1.19, 3.6.1.23, 3.6.1.8, 3.6.1.9
   H(+) + diphosphate(3-) + UMP(2-) <-> UTP (3-) + H2O  (intracellular)
   Genes: XCR_3260 or XCR_3594
   KEGG R00662

8. UTP:RNA uridylyltransferase (MNXR59158_i), EC 2.7.7.48, 2.7.7.52, 2.7.7.6
   diphosphate(3-) + A 3'-phosphopolynucleotide <-> UTP (3-) + A 3'-phosphopolynucleotide  (intracellular)
   Genes: XCR_1080 or XCR_1081 or XCR_1112 or XCR_3588
   KEGG R00443

9. polyribonucleotide:phosphate uridylyltransferase (MNXR59153_i), EC 2.7.7.8
   UDP + A 3'-phosphopolynucleotide <-> A 3'-phosphopolynucleotide + phosphate  (intracellular)
   Genes: XCR_2836
   KEGG R00438

10. CTP:RNA cytidylyltransferase (DNA-directed) (MNXR59157_i), EC 2.7.7.48, 2.7.7.6
   A 3'-phosphopolynucleotide + CTP(3-) <-> diphosphate(3-) + A 3'-phosphopolynucleotide  (intracellular)
   Genes: XCR_1080 or XCR_1081 or XCR_1112 or XCR_3588
   KEGG R00442

11. polyribonucleotide:phosphate cytidylyltransferase (MNXR59155_i), EC 2.7.7.8
   CDP + A 3'-phosphopolynucleotide <-> A 3'-phosphopolynucleotide + phosphate  (intracellular)
   Genes: XCR_2836
   KEGG R00440

12. Deoxycytidine triphosphate:DNA deoxynucleotidyltransferase (DNA-directed) (MNXR14584_i), EC 2.7.7.7
   diphosphate(3-) + DNA <-> dCTP(3-) + DNA  (intracellular)
   Genes: XCR_0002 or XCR_0241 or XCR_0800 or XCR_1188 or XCR_1201 or XCR_1223 or XCR_1625 or XCR_2963
   KEGG R00377

13. ATP:dCDP phosphotransferase (MNXR55764_i), EC 2.7.4.6
   H(+) + ATP + dCDP <-> dCTP(3-) + ADP  (intracellular)
   Genes: XCR_2260
   KEGG R02326

14. dCTP aminohydrolase (MNXR1475_i), EC 3.5.4.13, 3.5.4.14
   H(+) + H2O + dCTP(3-) <-> NH4(+) + dUTP(3-)  (intracellular)
   Genes: XCR_2920
   KEGG R02325

15. dUTP nucleotidohydrolase (MNXR1816_i), EC 3.6.1.19, 3.6.1.23
   H2O + dUTP(3-) <-> H(+) + diphosphate(3-) + dUMP  (intracellular)
   Genes: XCR_0431 or XCR_3594
   KEGG R02100

16. ATP:dUMP phosphotransferase (MNXR56041_i), EC 2.7.4.14, 2.7.4.22, 2.7.4.25, 2.7.4.4, 2.7.4.9, 2.7.4.-
   dUDP + ADP <-> dUMP + ATP  (intracellular)
   Genes: XCR_0344
   KEGG R02098

17. ATP:deoxyuridine 5'-phosphotransferase (MNXR1812_i), EC 2.7.1.21, 2.7.1.76
   H(+) + dUMP + ADP <-> ATP + 2'-deoxyuridine  (intracellular)
   Genes: XCR_4476
   KEGG R02099

18. 5,10-Methylenetetrahydrofolate:dUMP C-methyltransferase (MNXR5095_i), EC 2.1.1.45
   (6R)-5,10-methylenetetrahydrofolate + dUMP <-> dTMP + dihydrofolate(2-)  (intracellular)
   Genes: XCR_0967
   KEGG R02101

19. ATP:dTMP phosphotransferase (MNXR55303_i), EC 2.7.4.12, 2.7.4.9
   dTDP + ADP <-> dTMP + ATP  (intracellular)
   Genes: XCR_0344
   KEGG R02094

20. Thymidylate 5'-phosphohydrolase (MNXR3878_i), EC 3.1.3.35, 3.1.3.5
   H2O + dTMP <-> thymidine + phosphate  (intracellular)
   Genes: XCR_1825 or XCR_1942
   KEGG R01569

21. ATP:thymidine 5'-phosphotransferase (MNXR5091_i), EC 2.7.1.21
   H(+) + dTMP + ADP <-> ATP + thymidine  (intracellular)
   Genes: XCR_4476
   KEGG R01567

22. deoxythymidine triphosphate:DNA deoxynucleotidyltransferase (DNA-directed) (MNXR14585_i), EC 2.7.7.7
   diphosphate(3-) + DNA <-> dTTP(3-) + DNA  (intracellular)
   Genes: XCR_0002 or XCR_0241 or XCR_0800 or XCR_1188 or XCR_1201 or XCR_1223 or XCR_1625 or XCR_2963
   KEGG R00378

23. ATP:dTDP phosphotransferase (MNXR55761_i), EC 2.7.4.6
   H(+) + dTDP + ATP <-> dTTP(3-) + ADP  (intracellular)
   Genes: XCR_2260
   KEGG R02093

24. CTP diphosphohydrolase (diphosphate-forming) (MNXR3899_i), EC 3.6.1.-, 3.6.1.19, 3.6.1.8
   H2O + CTP(3-) <-> H(+) + diphosphate(3-) + CMP  (intracellular)
   Genes: XCR_3260
   KEGG R00515

25. ATP:dUDP phosphotransferase (MNXR55763_i), EC 2.7.4.6
   H(+) + ATP + dUDP <-> dUTP(3-) + ADP  (intracellular)
   Genes: XCR_2260
   KEGG R02331

26. CTP aminohydrolase (MNXR1476_i), EC 3.5.4.13
   H(+) + H2O + CTP(3-) <-> UTP (3-) + NH4(+)  (intracellular)
   Genes: XCR_2920
   KEGG R00568

27. UTP:ammonia ligase (ADP-forming) (MNXR1317_i), EC 6.3.4.2
   2 H(+) + CTP(3-) + ADP + phosphate <-> UTP (3-) + NH4(+) + ATP  (intracellular)
   Genes: XCR_1933
   KEGG R00571

28. Cytosine aminohydrolase (MNXR1306_i), EC 3.5.4.1
   H(+) + H2O + cytosine <-> NH4(+) + uracil  (intracellular)
   Genes: XCR_3826
   KEGG R00974

29. 5-Methylcytosine aminohydrolase (MNXR9867_i), EC 3.5.4.1
   H(+) + H2O + 5-methylcytosine <-> NH4(+) + thymine  (intracellular)
   Genes: XCR_3826
   KEGG R01411

30. ATP:UDP phosphotransferase (MNXR55759_i), EC 2.7.4.6
   H(+) + UDP + ATP <-> UTP (3-) + ADP  (intracellular)
   Genes: XCR_2260
   KEGG R00156

31. UTP:L-glutamine amido-ligase (ADP-forming) (MNXR32700_i), EC 6.3.4.2
   2 H(+) + CTP(3-) + ADP + L-glutamate + phosphate <-> UTP (3-) + H2O + ATP + L-glutamine zwitterion  (intracellular)
   Genes: XCR_1933
   KEGG R00573

32. hydrogen-carbonate:L-glutamine amido-ligase (ADP-forming, carbamate-phosphorylating) (MNXR33037_i), EC 6.3.5.5
   H2O + 2 ATP + L-glutamine zwitterion + bicarbonate <-> 2 H(+) + carbamoyl phosphate(2-) + 2 ADP + L-glutamate + phosphate  (intracellular)
   Genes: XCR_2094 or XCR_2096
   KEGG R00575

33. carbamoyl-phosphate:L-aspartate carbamoyltransferase (MNXR856_i), EC 2.1.3.2
   H(+) + N-carbamoyl-L-aspartate(2-) + phosphate <-> carbamoyl phosphate(2-) + L-aspartate(1-)  (intracellular)
   Genes: XCR_3111
   KEGG R01397

34. (S)-dihydroorotate:fumarate oxidoreductase (MNXR9364_i), EC 1.3.98.1
   orotate + succinate(2-) <-> (S)-dihydroorotate + fumarate(2-)  (intracellular)
   Genes: XCR_2030
   KEGG R01867

35. (S)-dihydroorotate amidohydrolase (MNXR1576_i), EC 3.5.2.3
   H2O + (S)-dihydroorotate <-> H(+) + N-carbamoyl-L-aspartate(2-)  (intracellular)
   Genes: XCR_2527
   KEGG R01993

36. (S)-dihydroorotate:quinone oxidoreductase (MNXR59294_i), EC 1.3.5.2
   orotate + a quinol <-> a quinone + (S)-dihydroorotate  (intracellular)
   Genes: XCR_2030
   KEGG R01868

37. (S)-dihydroorotate:NAD+ oxidoreductase (MNXR5700_i), EC 1.3.1.14, 1.3.3.2, 1.3.99.11
   H(+) + NADH(2-) + orotate <-> (S)-dihydroorotate + NAD(+)  (intracellular)
   Genes: XCR_2030
   KEGG R01869

38. ATP:CDP phosphotransferase (MNXR55760_i), EC 2.7.4.3, 2.7.4.6
   H(+) + CDP + ATP <-> CTP(3-) + ADP  (intracellular)
   Genes: XCR_2260
   KEGG R00570

39. ATP:CMP phosphotransferase (MNXR55182_i), EC 2.7.4.14, 2.7.4.25, 2.7.4.3
   CDP + ADP <-> ATP + CMP  (intracellular)
   Genes: XCR_2463
   KEGG R00512

40. Cytidine-5'-monophosphate phosphohydrolase (MNXR3877_i), EC 3.1.3.1, 3.1.3.2, 3.1.3.5
   H2O + CMP <-> cytidine + phosphate  (intracellular)
   Genes: XCR_1825 or XCR_1942
   KEGG R00511

41. 3-hydroxypropionate:NADP+ oxidoreductase (MNXR8993_i), EC 1.1.1.-, 1.1.1.298
   H(+) + 3-oxopropanoate + NADPH <-> NADP(+) + 3-hydroxypropanoate  (intracellular)
   Genes: XCR_3948
   KEGG R09289

42. NADPH:oxidized-thioredoxin oxidoreductase (MNXR5117_i), EC 1.6.4.5, 1.8.1.9
   H(+) + thioredoxin disulfide + NADPH <-> thioredoxin + NADP(+)  (intracellular)
   Genes: XCR_1293 or XCR_2250
   KEGG R02016

43. 2'-Deoxyuridine 5'-diphosphate:oxidized-thioredoxin 2'-oxidoreductase (MNXR55892_i), EC 1.17.4.1
   thioredoxin + UDP <-> thioredoxin disulfide + H2O + dUDP  (intracellular)
   Genes: XCR_0280 or XCR_0282
   KEGG R02018

44. 2'-Deoxycytidine diphosphate:oxidized-thioredoxin 2'-oxidoreductase (MNXR55890_i), EC 1.17.4.1
   thioredoxin + CDP <-> thioredoxin disulfide + H2O + dCDP  (intracellular)
   Genes: XCR_0280 or XCR_0282
   KEGG R02024

45. ATP:dCMP phosphotransferase (MNXR55188_i), EC 2.7.4.14, 2.7.4.25, 2.7.4.-
   dCDP + ADP <-> dCMP(2-) + ATP  (intracellular)
   Genes: XCR_2463
   KEGG R01665

46. 2'-Deoxycytidine 5'-monophosphate phosphohydrolase (MNXR3876_i), EC 3.1.3.-, 3.1.3.5
   H2O + dCMP(2-) <-> 2'-deoxycytidine + phosphate  (intracellular)
   Genes: XCR_1825 or XCR_1942
   KEGG R01664

47. dCDP nucleotidohydrolase (MNXR55753_i), EC 3.6.1.12, 3.6.1.15, 3.6.1.19, 3.6.1.6, 3.6.1.9
   H2O + dCDP <-> H(+) + dCMP(2-) + phosphate  (intracellular)
   Genes: XCR_2463
   KEGG R01667

Genes: XCR_0280, XCR_0282, XCR_1638, XCR_2463, XCR_2094, XCR_2096, XCR_3111, XCR_2527, XCR_2030, XCR_0442, XCR_2836, XCR_1080, XCR_1081, XCR_1112, XCR_3588, XCR_2260, XCR_2920, XCR_1933, XCR_2676, XCR_1825, XCR_1942, XCR_3826, XCR_1293, XCR_2250, XCR_0002, XCR_0241, XCR_0800, XCR_1188, XCR_1201, XCR_1223, XCR_1625, XCR_2963, XCR_0431, XCR_3594, XCR_0344, XCR_4476, XCR_0967, XCR_4466, XCR_3260, XCR_3948